One subsystem of Lactobacillus vini DSM 20605 (Tjmoutinho/Lactobacillus), a genome-scale metabolic model of Liquorilactobacillus vini DSM 20605: 8 reactions and 7 genes.
The model file names no subsystems; reactions are grouped by the subsystem or pathway that their identifiers have in BiGG, VMH, KEGG or MetaCyc, so a group may be only a fragment of its pathway.

1. Nicotinamide amidohydrolase, EC 3.5.1.19, 3.5.1.4
   H2O + Nicotinamide => NH3 + Niacin  (cytosol)
   Genes: 1133569_._4_._peg_._1699

2. Nicotinate D-ribonucleotide:diphosphate phosphoribosyltransferase, EC 2.4.2.11
   PPi + Nicotinate ribonucleotide <=> PRPP + Niacin  (cytosol)
   Genes: 1133569_._4_._peg_._2156

3. Nicotinate-nucleotide:pyrophosphate phosphoribosyltransferase (carboxylating), EC 2.4.2.19
   H+ + PRPP + Quinolinate => CO2 + PPi + Nicotinate ribonucleotide  (cytosol)
   Genes: 1133569_._4_._peg_._1743

4. ATP:nicotinamide-nucleotide adenylyltransferase, EC 2.7.7.1, 2.7.7.18
   ATP + Nicotinate ribonucleotide <=> PPi + Deamido-NAD  (cytosol)
   Genes: 1133569_._4_._peg_._83 or 1133569_._4_._peg_._83

5. deamido-NAD+:ammonia ligase (AMP-forming), EC 6.3.1.5, 6.3.5.1
   ATP + NH3 + Deamido-NAD => NAD + PPi + AMP + 2 H+  (cytosol)
   Genes: 1133569_._4_._peg_._2244

6. ATP:N-ribosylnicotinamide 5'-phosphotransferase, EC 2.7.1.22
   ATP + N-Ribosylnicotinamide <=> ADP + H+ + Nicotinamide ribonucleotide  (cytosol)
   Genes: 1133569_._4_._peg_._750

7. ATP:nicotinamide-nucleotide adenylyltransferase, EC 2.7.7.1, 2.7.7.18
   ATP + Nicotinamide ribonucleotide <=> NAD + PPi  (cytosol)
   Genes: 1133569_._4_._peg_._83

8. ATP:NAD+ 2'-phosphotransferase, EC 2.7.1.23
   ATP + NAD <=> NADP + ADP + H+  (cytosol)
   Genes: 1133569_._4_._peg_._868

Genes: 1133569_._4_._peg_._1743, 1133569_._4_._peg_._1699, 1133569_._4_._peg_._83, 1133569_._4_._peg_._2156, 1133569_._4_._peg_._750, 1133569_._4_._peg_._868, 1133569_._4_._peg_._2244

Subsystem: Nicotinate and nicotinamide metabolism